Lactobacillus sp. HMSC066G01 (Tjmoutinho/Lactobacillus): Alanine, aspartate and glutamate metabolism
Organism: Lactobacillus sp. HMSC066G01
12 reactions and 13 genes.
The model file names no subsystems; reactions are grouped by the subsystem or pathway that their identifiers have in BiGG, VMH, KEGG or MetaCyc, so a group may be only a fragment of its pathway.

1. Succinate-semialdehyde:NADP+ oxidoreductase (rxn00509_c), EC 1.2.1.16, 1.2.1.79
   H2O + NADP + 4-Oxobutanoate → NADPH + Succinate + 2 H+  (cytosol)
   Genes: 1739342_._3_._peg_._864

2. N-Acetyl-L-aspartate amidohydrolase (rxn00345_c), EC 3.5.1.15
   H2O + N-Acetyl-L-aspartate ⇌ Acetate + L-Aspartate  (cytosol)
   Genes: 1739342_._3_._peg_._2307

3. L-Aspartate:2-oxoglutarate aminotransferase (rxn00260_c), EC 2.6.1.1
   2-Oxoglutarate + L-Aspartate ⇌ L-Glutamate + Oxaloacetate  (cytosol)
   Genes: 1739342_._3_._peg_._792 or 1739342_._3_._peg_._982

4. L-Glutamate:ammonia ligase (ADP-forming) (rxn00187_c), EC 6.3.1.2
   ATP + NH3 + L-Glutamate → ADP + Phosphate + L-Glutamine + H+  (cytosol)
   Genes: 1739342_._3_._peg_._1358

5. L-Glutamate:NADP+ oxidoreductase (transaminating) (rxn00085_c), EC 1.4.1.13
   NADP + 2 L-Glutamate ⇌ NADPH + 2-Oxoglutarate + L-Glutamine + H+  (cytosol)
   Genes: 1739342_._3_._peg_._896 and 1739342_._3_._peg_._897

6. L-Glutamate:NADP+ oxidoreductase (deaminating) (rxn00184_c), EC 1.4.1.3, 1.4.1.4
   H2O + NADP + L-Glutamate ⇌ NADPH + NH3 + 2-Oxoglutarate + H+  (cytosol)
   Genes: 1739342_._3_._peg_._1770

7. L-Citrulline:L-aspartate ligase (AMP-forming) (rxn01434_c), EC 6.3.4.5
   ATP + L-Aspartate + Citrulline ⇌ PPi + AMP + 2 H+ + L-Argininosuccinate  (cytosol)
   Genes: 1739342_._3_._peg_._2362

8. 2-(Nomega-L-arginino)succinate arginine-lyase (fumarate-forming) (rxn00802_c), EC 4.3.2.1
   L-Argininosuccinate ⇌ L-Arginine + Fumarate  (cytosol)
   Genes: 1739342_._3_._peg_._2363

9. L-Aspartate ammonia-lyase (rxn00347_c), EC 3.5.1.38, 4.3.1.1
   L-Aspartate ⇌ NH3 + Fumarate  (cytosol)
   Genes: 1739342_._3_._peg_._1785

10. Succinate-semialdehyde:NAD+ oxidoreductase (rxn00508_c), EC 1.2.1.16, 1.2.1.24
   H2O + NAD + 4-Oxobutanoate → NADH + Succinate + 2 H+  (cytosol)
   Genes: 1739342_._3_._peg_._864

11. Carbon-dioxide:ammonia ligase (ADP-forming,carbamate-phosphorylating) (rxn00113_c), EC 6.3.4.16, 6.3.4.16-
   H2O + 2 ATP + CO2 + NH3 ⇌ 2 ADP + Phosphate + 3 H+ + Carbamoylphosphate  (cytosol)
   Genes: 1739342_._3_._peg_._913

12. L-Asparagine amidohydrolase (rxn00342_c), EC 3.5.1.1, 3.5.1.38
   H2O + L-Asparagine → NH3 + L-Aspartate  (cytosol)
   Genes: 1739342_._3_._peg_._2486

Genes: 1739342_._3_._peg_._864, 1739342_._3_._peg_._2363, 1739342_._3_._peg_._2307, 1739342_._3_._peg_._1358, 1739342_._3_._peg_._913, 1739342_._3_._peg_._1770, 1739342_._3_._peg_._792, 1739342_._3_._peg_._982, 1739342_._3_._peg_._2362, 1739342_._3_._peg_._896, 1739342_._3_._peg_._897, 1739342_._3_._peg_._2486, 1739342_._3_._peg_._1785